A KEGG organism pathway
Organism: Neobacillus thermocopriae (Prokaryotes > Bacteria > Bacilli > Neobacillus)
The steps and any description are KEGG's general ones. This genome's genes are matched to them by orthology.

## Reaction sequence 1
1) ADP => dADP. dADP + Thioredoxin disulfide + H2O <=> Thioredoxin + ADP (R02017, EC 1.17.4.1). Catalysed by ribonucleoside-diphosphate reductase alpha chain: BTDUT50_11435, BTDUT50_11455, BTDUT50_13710; ribonucleoside-diphosphate reductase beta chain: BTDUT50_13720.
2) dADP <=> dATP. ATP + dADP <=> ADP + dATP (R01137, EC 2.7.4.6). Catalysed by nucleoside-diphosphate kinase: BTDUT50_10435.
3) New starting compound: GDP => dGDP. dGDP + Thioredoxin disulfide + H2O <=> GDP + Thioredoxin (R02019, EC 1.17.4.1). Catalysed by ribonucleoside-diphosphate reductase alpha chain: BTDUT50_11435, BTDUT50_11455, BTDUT50_13710; ribonucleoside-diphosphate reductase beta chain: BTDUT50_13720.
4) dGDP <=> dGTP. ATP + dGDP <=> ADP + dGTP (R01857, EC 2.7.4.6). Catalysed by nucleoside-diphosphate kinase: BTDUT50_10435.
5) New starting compound: CDP => dCDP. dCDP + Thioredoxin disulfide + H2O <=> Thioredoxin + CDP (R02024, EC 1.17.4.1). Catalysed by ribonucleoside-diphosphate reductase alpha chain: BTDUT50_11435, BTDUT50_11455, BTDUT50_13710; ribonucleoside-diphosphate reductase beta chain: BTDUT50_13720.
6) dCDP <=> dCTP. ATP + dCDP <=> ADP + dCTP (R02326, EC 2.7.4.6). Catalysed by nucleoside-diphosphate kinase: BTDUT50_10435.
7) New starting compound: UDP <=> dUDP. dUDP + Thioredoxin disulfide + H2O <=> Thioredoxin + UDP (R02018, EC 1.17.4.1). Catalysed by ribonucleoside-diphosphate reductase alpha chain: BTDUT50_11435, BTDUT50_11455, BTDUT50_13710; ribonucleoside-diphosphate reductase beta chain: BTDUT50_13720.
8) dUDP <=> dUTP. ATP + dUDP <=> ADP + dUTP (R02331, EC 2.7.4.6). Catalysed by nucleoside-diphosphate kinase: BTDUT50_10435.

## Reaction sequence 2
1) IMP => Xanthosine 5'-phosphate. IMP + NAD+ + H2O <=> Xanthosine 5'-phosphate + NADH + H+ (R01130, EC 1.1.1.205). Catalysed by IMP dehydrogenase: BTDUT50_01680.
2) Xanthosine 5'-phosphate => GMP. ATP + Xanthosine 5'-phosphate + Ammonia <=> AMP + Diphosphate + GMP (R01230, EC 6.3.5.2). Catalysed by GMP synthase (glutamine-hydrolysing): BTDUT50_00430. Alternatively: ATP + Xanthosine 5'-phosphate + L-Glutamine + H2O <=> AMP + Diphosphate + GMP + L-Glutamate (R01231, EC 6.3.5.2). Catalysed by GMP synthase (glutamine-hydrolysing): BTDUT50_00430.
3) GMP <=> GDP. ATP + GMP <=> ADP + GDP (R00332, EC 2.7.4.8). Catalysed by guanylate kinase: BTDUT50_07075.
4) GDP <=> GTP. ATP + GDP <=> ADP + GTP (R00330, EC 2.7.4.6). Catalysed by nucleoside-diphosphate kinase: BTDUT50_10435.

## Reaction sequence 3
1) UMP <=> UDP. ATP + UMP <=> ADP + UDP (R00158, EC 2.7.4.22). Catalysed by uridylate kinase: BTDUT50_07515.
2) UDP <=> UTP. ATP + UDP <=> ADP + UTP (R00156, EC 2.7.4.6). Catalysed by nucleoside-diphosphate kinase: BTDUT50_10435.
3) UTP => CTP. ATP + UTP + Ammonia <=> ADP + Orthophosphate + CTP (R00571, EC 6.3.4.2). Catalysed by CTP synthase: BTDUT50_02325. Alternatively: ATP + UTP + L-Glutamine + H2O <=> ADP + Orthophosphate + CTP + L-Glutamate (R00573, EC 6.3.4.2). Catalysed by CTP synthase: BTDUT50_02325.
4) CTP <=> CDP. ATP + CDP <=> ADP + CTP (R00570, EC 2.7.4.6). Catalysed by nucleoside-diphosphate kinase: BTDUT50_10435.

## Reaction sequence 4
1) IMP => N6-(1,2-Dicarboxyethyl)-AMP. GTP + IMP + L-Aspartate <=> GDP + Orthophosphate + N6-(1,2-Dicarboxyethyl)-AMP (R01135, EC 6.3.4.4). Catalysed by adenylosuccinate synthase: BTDUT50_01860.
2) N6-(1,2-Dicarboxyethyl)-AMP => AMP. N6-(1,2-Dicarboxyethyl)-AMP <=> Fumarate + AMP (R01083, EC 4.3.2.2). Catalysed by adenylosuccinate lyase: BTDUT50_00390.
3) AMP <=> ADP. ATP + AMP <=> 2 ADP (R00127, EC 2.7.4.3). Catalysed by adenylate kinase: BTDUT50_00980.
4) ADP <=> ATP. ATP + NDP <=> ADP + Nucleoside triphosphate (R00331, EC 2.7.4.6). Catalysed by nucleoside-diphosphate kinase: BTDUT50_10435.

## Reaction sequence 5 (genes listed for only part of it)
1) UDP <=> dUDP. Reaction R02018 (BTDUT50_11435, BTDUT50_11455, BTDUT50_13710, BTDUT50_13720), as in step 7 of reaction sequence 1.
2) dUDP <=> dUTP. Reaction R02331 (BTDUT50_10435), as in step 8 of reaction sequence 1.
3) dUTP => dUMP. Reaction R02100. No gene is listed for this step.
4) dUMP => dTMP. dUMP + 5,10-Methylenetetrahydrofolate <=> Dihydrofolate + dTMP (R02101, EC 2.1.1.45). Catalysed by thymidylate synthase: BTDUT50_08765.
5) dTMP => dTDP. ATP + dTMP <=> ADP + dTDP (R02094, EC 2.7.4.9). Catalysed by dTMP kinase: BTDUT50_01570.
6) dTDP <=> dTTP. ATP + dTDP <=> ADP + dTTP (R02093, EC 2.7.4.6). Catalysed by nucleoside-diphosphate kinase: BTDUT50_10435.

## Reaction sequence 6 (genes listed for only part of it)
1) AMP => IMP. Reaction R00181. No gene is listed for this step.
2) IMP => Inosine. IMP + H2O <=> Inosine + Orthophosphate (R01126, EC 3.1.3.5). Catalysed by 5'-nucleotidase: BTDUT50_03750; 5'-nucleotidase / UDP-sugar diphosphatase: BTDUT50_03090.
3) From the substrate of step 1: AMP => Adenosine. AMP + H2O <=> Adenosine + Orthophosphate (R00183, EC 3.1.3.5). Catalysed by 5'-nucleotidase: BTDUT50_03750; 5'-nucleotidase / UDP-sugar diphosphatase: BTDUT50_03090.
4) Adenosine => Inosine. Adenosine + H2O <=> Inosine + Ammonia (R01560, EC 3.5.4.4). Catalysed by purine-nucleoside/S-methyl-5'-thioadenosine phosphorylase / adenosine deaminase: BTDUT50_06960.
5) Inosine <=> Hypoxanthine. Inosine + Orthophosphate <=> Hypoxanthine + alpha-D-Ribose 1-phosphate (R01863, EC 2.4.2.1). Catalysed by purine-nucleoside phosphorylase: BTDUT50_10875; purine-nucleoside phosphorylase: deoD (BTDUT50_09200); purine-nucleoside/S-methyl-5'-thioadenosine phosphorylase / adenosine deaminase: BTDUT50_06960.
6) Hypoxanthine => Xanthine. Reaction R01768 or R01769. No gene is listed for this step.
7) Xanthine => Urate. Reaction R02103 or R02107. No gene is listed for this step.

## Reaction sequence 7 (genes listed for only part of it)
1) GMP => Guanosine. GMP + H2O <=> Guanosine + Orthophosphate (R01227, EC 3.1.3.5). Catalysed by 5'-nucleotidase: BTDUT50_03750; 5'-nucleotidase / UDP-sugar diphosphatase: BTDUT50_03090.
2) Guanosine <=> Guanine. Guanosine + Orthophosphate <=> Guanine + alpha-D-Ribose 1-phosphate (R02147, EC 2.4.2.1). Catalysed by purine-nucleoside phosphorylase: BTDUT50_10875; purine-nucleoside phosphorylase: deoD; purine-nucleoside/S-methyl-5'-thioadenosine phosphorylase / adenosine deaminase: BTDUT50_06960.
3) Guanine => Xanthine. Reaction R01676. No gene is listed for this step.
4) Xanthine => Urate. Reaction R02103 or R02107. No gene is listed for this step.

## Further reactions
* Adenine <=> AMP. AMP + Diphosphate <=> Adenine + 5-Phospho-alpha-D-ribose 1-diphosphate (R00190, EC 2.4.2.7). Catalysed by adenine phosphoribosyltransferase: BTDUT50_12315.
* Adenine => Hypoxanthine. Adenine + H2O <=> Hypoxanthine + Ammonia (R01244, EC 3.5.4.2). Catalysed by adenine deaminase: ade (BTDUT50_00285), BTDUT50_00335.
* Hypoxanthine => IMP. IMP + Diphosphate <=> Hypoxanthine + 5-Phospho-alpha-D-ribose 1-diphosphate (R01132, EC 2.4.2.8). Catalysed by hypoxanthine phosphoribosyltransferase: hpt (BTDUT50_01375).
* Deoxyguanosine => dGMP. ATP + Deoxyguanosine <=> ADP + dGMP (R01967, EC 2.7.1.113). Catalysed by deoxyguanosine kinase: BTDUT50_01645.
* dGMP => Deoxyguanosine. dGMP + H2O <=> Deoxyguanosine + Orthophosphate (R01968, EC 3.1.3.5). Catalysed by 5'-nucleotidase: BTDUT50_03750; 5'-nucleotidase / UDP-sugar diphosphatase: BTDUT50_03090.
* Deoxyguanosine <=> Guanine. Deoxyguanosine + Orthophosphate <=> Guanine + 2-Deoxy-D-ribose 1-phosphate (R01969, EC 2.4.2.1). Catalysed by purine-nucleoside phosphorylase: BTDUT50_10875; purine-nucleoside phosphorylase: deoD.
* Guanine => GMP. GMP + Diphosphate <=> Guanine + 5-Phospho-alpha-D-ribose 1-diphosphate (R01229, EC 2.4.2.8). Catalysed by hypoxanthine phosphoribosyltransferase: hpt.
* dGMP <=> dGDP. ATP + dGMP <=> ADP + dGDP (R02090, EC 2.7.4.8). Catalysed by guanylate kinase: BTDUT50_07075.
* Uracil => UMP. UMP + Diphosphate <=> Uracil + 5-Phospho-alpha-D-ribose 1-diphosphate (R00966, EC 2.4.2.9). Catalysed by uracil phosphoribosyltransferase: BTDUT50_02455; pyrimidine operon attenuation protein / uracil phosphoribosyltransferase: BTDUT50_07005.
* UMP => Uridine. UMP + H2O <=> Uridine + Orthophosphate (R00963, EC 3.1.3.5). Catalysed by 5'-nucleotidase: BTDUT50_03750; 5'-nucleotidase / UDP-sugar diphosphatase: BTDUT50_03090.
* Uridine => UMP. ATP + Uridine <=> ADP + UMP (R00964, EC 2.7.1.48). Catalysed by uridine kinase: BTDUT50_12175.
* Uridine => UMP. GTP + Uridine <=> GDP + UMP (R00968, EC 2.7.1.48). Catalysed by uridine kinase: BTDUT50_12175.
* Uridine <=> Uracil. Uridine + Orthophosphate <=> Uracil + alpha-D-Ribose 1-phosphate (R01876, EC 2.4.2.2). Catalysed by pyrimidine-nucleoside phosphorylase: deoA (BTDUT50_10870).
* CMP => Cytidine. CMP + H2O <=> Cytidine + Orthophosphate (R00511, EC 3.1.3.5). Catalysed by 5'-nucleotidase: BTDUT50_03750; 5'-nucleotidase / UDP-sugar diphosphatase: BTDUT50_03090.
* Cytidine => CMP. ATP + Cytidine <=> ADP + CMP (R00513, EC 2.7.1.48). Catalysed by uridine kinase: BTDUT50_12175.
* CMP <=> CDP. ATP + CMP <=> ADP + CDP (R00512, EC 2.7.4.25). Catalysed by CMP/dCMP kinase: BTDUT50_10530.
* Cytidine => CMP. GTP + Cytidine <=> GDP + CMP (R00517, EC 2.7.1.48). Catalysed by uridine kinase: BTDUT50_12175.
* Cytidine => Uridine. Cytidine + H2O <=> Uridine + Ammonia (R01878, EC 3.5.4.5). Catalysed by cytidine deaminase: BTDUT50_02110.
* Cytidine <=> Cytosine. Cytidine + Orthophosphate <=> Cytosine + alpha-D-Ribose 1-phosphate (R02296, EC 2.4.2.2). Catalysed by pyrimidine-nucleoside phosphorylase: deoA.
* dCMP => dUMP. dCMP + H2O <=> dUMP + Ammonia (R01663, EC 3.5.4.12). Catalysed by dCMP deaminase: BTDUT50_11970.
* dUMP => dUDP. ATP + dUMP <=> ADP + dUDP (R02098, EC 2.7.4.9). Catalysed by dTMP kinase: BTDUT50_01570.
* dUMP => Deoxyuridine. dUMP + H2O <=> Deoxyuridine + Orthophosphate (R02102, EC 3.1.3.5). Catalysed by 5'-nucleotidase: BTDUT50_03750; 5'-nucleotidase / UDP-sugar diphosphatase: BTDUT50_03090.
* Deoxyuridine => dUMP. ATP + Deoxyuridine <=> ADP + dUMP (R02099, EC 2.7.1.21). Catalysed by thymidine kinase: BTDUT50_02370.
* dCMP => Deoxycytidine. dCMP + H2O <=> Deoxycytidine + Orthophosphate (R01664, EC 3.1.3.5). Catalysed by 5'-nucleotidase: BTDUT50_03750; 5'-nucleotidase / UDP-sugar diphosphatase: BTDUT50_03090.
* Deoxycytidine => dCMP. ATP + Deoxycytidine <=> ADP + dCMP (R01666, EC 2.7.1.74). Catalysed by deoxyadenosine/deoxycytidine kinase: BTDUT50_01650.
* dCMP <=> dCDP. ATP + dCMP <=> ADP + dCDP (R01665, EC 2.7.4.25). Catalysed by CMP/dCMP kinase: BTDUT50_10530.
* Deoxycytidine => Deoxyuridine. Deoxycytidine + H2O <=> Deoxyuridine + Ammonia (R02485, EC 3.5.4.5). Catalysed by cytidine deaminase: BTDUT50_02110.
* dTMP => Thymidine. dTMP + H2O <=> Thymidine + Orthophosphate (R01569, EC 3.1.3.5). Catalysed by 5'-nucleotidase: BTDUT50_03750; 5'-nucleotidase / UDP-sugar diphosphatase: BTDUT50_03090.
* Thymidine => dTMP. ATP + Thymidine <=> ADP + dTMP (R01567, EC 2.7.1.21). Catalysed by thymidine kinase: BTDUT50_02370.
* Thymidine <=> Thymine. Thymidine + Orthophosphate <=> Thymine + 2-Deoxy-D-ribose 1-phosphate (R01570, EC 2.4.2.2). Catalysed by pyrimidine-nucleoside phosphorylase: deoA.
* dTTP => dTMP. dTTP + H2O <=> dTMP + Diphosphate (R11323, EC 3.6.1.-). Catalysed by nucleoside triphosphate pyrophosphatase: BTDUT50_12510.
* Adenosine <=> Adenine. Adenosine + Orthophosphate <=> Adenine + alpha-D-Ribose 1-phosphate (R01561, EC 2.4.2.1). Catalysed by purine-nucleoside phosphorylase: BTDUT50_10875; purine-nucleoside phosphorylase: deoD; purine-nucleoside/S-methyl-5'-thioadenosine phosphorylase / adenosine deaminase: BTDUT50_06960.
* Xanthine => Xanthosine 5'-phosphate. Xanthosine 5'-phosphate + Diphosphate <=> Xanthine + 5-Phospho-alpha-D-ribose 1-diphosphate (R02142, EC 2.4.2.8). Catalysed by hypoxanthine phosphoribosyltransferase: hpt.
* Xanthosine 5'-phosphate => Xanthosine. Xanthosine 5'-phosphate + H2O <=> Xanthosine + Orthophosphate (R02719, EC 3.1.3.5). Catalysed by 5'-nucleotidase: BTDUT50_03750; 5'-nucleotidase / UDP-sugar diphosphatase: BTDUT50_03090.
* Xanthosine <=> Xanthine. Xanthosine + Orthophosphate <=> Xanthine + alpha-D-Ribose 1-phosphate (R02297, EC 2.4.2.1). Catalysed by purine-nucleoside phosphorylase: BTDUT50_10875; purine-nucleoside phosphorylase: deoD.
* UTP => UMP. UTP + H2O <=> UMP + Diphosphate (R00662, EC 3.6.1.-). Catalysed by nucleoside triphosphate pyrophosphatase: BTDUT50_12510.
* CTP => CMP. CTP + H2O <=> CMP + Diphosphate (R00515, EC 3.6.1.-). Catalysed by nucleoside triphosphate pyrophosphatase: BTDUT50_12510.
* XTP => Xanthosine 5'-phosphate. XTP + H2O <=> Xanthosine 5'-phosphate + Diphosphate (R02720, EC 3.6.1.66). Catalysed by XTP/dITP diphosphohydrolase: BTDUT50_12750.
* dIDP <=> dITP. ATP + dIDP <=> ADP + dITP (R03530, EC 2.7.4.6). Catalysed by nucleoside-diphosphate kinase: BTDUT50_10435.
* dITP => 2'-Deoxyinosine 5'-phosphate. dITP + H2O <=> 2'-Deoxyinosine 5'-phosphate + Diphosphate (R03531, EC 3.6.1.66). Catalysed by XTP/dITP diphosphohydrolase: BTDUT50_12750.
* 2'-Deoxyinosine 5'-phosphate => Deoxyinosine. 2'-Deoxyinosine 5'-phosphate + H2O <=> Deoxyinosine + Orthophosphate (R12958, EC 3.1.3.5). Catalysed by 5'-nucleotidase: BTDUT50_03750; 5'-nucleotidase / UDP-sugar diphosphatase: BTDUT50_03090.
* Deoxyinosine <=> Hypoxanthine. Deoxyinosine + Orthophosphate <=> Hypoxanthine + 2-Deoxy-D-ribose 1-phosphate (R02748, EC 2.4.2.1). Catalysed by purine-nucleoside phosphorylase: BTDUT50_10875; purine-nucleoside phosphorylase: deoD.
* XTP => XDP. XTP + H2O <=> XDP + Orthophosphate (R12589, EC 3.6.1.73). Catalysed by inosine/xanthosine triphosphatase: yjjX (BTDUT50_13465).
* ITP => IDP. ITP + H2O <=> IDP + Orthophosphate (R00719, EC 3.6.1.73). Catalysed by inosine/xanthosine triphosphatase: yjjX.
* IDP <=> ITP. ATP + IDP <=> ADP + ITP (R00722, EC 2.7.4.6). Catalysed by nucleoside-diphosphate kinase: BTDUT50_10435.
* dAMP <=> dADP. ATP + dAMP <=> ADP + dADP (R01547, EC 2.7.4.3). Catalysed by adenylate kinase: BTDUT50_00980.
* dAMP => Deoxyadenosine. dAMP + H2O <=> Deoxyadenosine + Orthophosphate (R02088, EC 3.1.3.5). Catalysed by 5'-nucleotidase: BTDUT50_03750; 5'-nucleotidase / UDP-sugar diphosphatase: BTDUT50_03090.
* Deoxyadenosine => dAMP. ATP + Deoxyadenosine <=> ADP + dAMP (R02089, EC 2.7.1.76). Catalysed by deoxyadenosine/deoxycytidine kinase: BTDUT50_01650.
* Deoxyadenosine <=> Adenine. Deoxyadenosine + Orthophosphate <=> Adenine + 2-Deoxy-D-ribose 1-phosphate (R02557, EC 2.4.2.1). Catalysed by purine-nucleoside phosphorylase: BTDUT50_10875; purine-nucleoside phosphorylase: deoD.

This pathway is Nucleotide metabolism - Neobacillus thermocopriae.
KEGG pathway ntm01232
Class: Pathway map

## Modules complete in this genome
* Adenine ribonucleotide biosynthesis, IMP => ADP,ATP (M00049)
* Guanine ribonucleotide biosynthesis, IMP => GDP,GTP (M00050)
* Pyrimidine ribonucleotide biosynthesis, UMP => UDP/UTP,CDP/CTP (M00052)
* Deoxyribonucleotide biosynthesis, ADP/GDP/CDP/UDP => dATP/dGTP/dCTP/dUTP (M00053)
